Cardiolipin Biosynthesis CL(i-14:0/18:2(9Z,11Z)/i-19:0/i-24:0) (SMP0702922)

Organism: Rattus norvegicus
Category: Metabolite Pathway / Metabolic
Propagated by homology from SMP0242327

Summary:
Cardiolipin (CL) is an important component of the inner mitochondrial membrane where it constitutes about 20% of the total lipid composition. It is essential for the optimal function of numerous enzymes that are involved in mitochondrial energy metabolism (Wikipedia). Cardiolipin biosynthesis occurs mainly in the mitochondria, but there also exists an alternative synthesis route for CDP-diacylglycerol that takes place in the endoplasmic reticulum. This second route may supplement this pathway. All membrane-localized enzymes are coloured dark green in the image. First, dihydroxyacetone phosphate (or glycerone phosphate) from glycolysis is used by the cytosolic enzyme glycerol-3-phosphate dehydrogenase [NAD(+)] to synthesize sn-glycerol 3-phosphate. Second, the mitochondrial outer membrane enzyme glycerol-3-phosphate acyltransferase esterifies an acyl-group to the sn-1 position of sn-glycerol 3-phosphate to form 1-acyl-sn-glycerol 3-phosphate (lysophosphatidic acid or LPA). Third, the enzyme 1-acyl-sn-glycerol-3-phosphate acyltransferase converts LPA into phosphatidic acid (PA or 1,2-diacyl-sn-glycerol 3-phosphate) by esterifying an acyl-group to the sn-2 position of the glycerol backbone. PA is then transferred to the inner mitochondrial membrane to continue cardiolipin synthesis. Fourth, magnesium-dependent phosphatidate cytidylyltransferase catalyzes the conversion of PA into CDP-diacylglycerol. Fifth, CDP-diacylglycerol--glycerol-3-phosphate 3-phosphatidyltransferase synthesizes phosphatidylglycerophosphate (PGP). Sixth, phosphatidylglycerophosphatase and protein-tyrosine phosphatase dephosphorylates PGP to form phosphatidylglycerol (PG). Last, cardiolipin synthase catalyzes the synthesis of cardiolipin by transferring a phosphatidyl group from a second CDP-diacylglycerol to PG. It requires a divalent metal cation cofactor.

References:
PMID 15057822, PMID 22673903, PMID 15489334, PMID 15632090